filtered-Reactions.tbl (DriesClose/Validation-PaRMMoSaHN): adenosine nucleotides degradation I
Organism: an organism or community that the file does not name
12 reactions and 2 genes.

reaction | equation | compartment | EC | gene rule | PMID
rxn00927_c0: Adenosine ribohydrolase | H2O + Adenosine -> Adenine + D-Ribose | cytosol | 3.2.2.1 | OCPOBL_04645 or OCPOBL_28830 | -
rxn01545_c0: Xanthosine ribohydrolase | H2O + Xanthosine <-> D-Ribose + XAN | cytosol | 3.2.2.1 | OCPOBL_04645 or OCPOBL_28830 | -
rxn01683_c0: N-D-ribosylpurine ribohydrolase | H2O + Nebularine <-> D-Ribose + Purine | cytosol | 3.2.2.1 | OCPOBL_04645 or OCPOBL_28830 | -
rxn15319_c0: N-D-ribosylpurine ribohydrolase | H2O + Nebularine <-> Purine + beta-D-Ribofuranose | cytosol | 3.2.2.1 | OCPOBL_04645 or OCPOBL_28830 | -
rxn15162_c0: Adenosine ribohydrolase | H2O + Adenosine <-> Adenine + beta-D-Ribofuranose | cytosol | 3.2.2.1 | OCPOBL_04645 or OCPOBL_28830 | -
rxn15229_c0: Guanosine ribohydrolase | H2O + Guanosine <-> Guanine + beta-D-Ribofuranose | cytosol | 3.2.2.1 | OCPOBL_04645 or OCPOBL_28830 | -
rxn15248_c0: Inosine ribohydrolase | H2O + Inosine <-> HYXN + beta-D-Ribofuranose | cytosol | 3.2.2.1 | OCPOBL_04645 or OCPOBL_28830 | -
rxn15307_c0: Xanthosine ribohydrolase | H2O + Xanthosine <-> XAN + beta-D-Ribofuranose | cytosol | 3.2.2.1 | OCPOBL_04645 or OCPOBL_28830 | -
rxn00942_c0: N-Ribosylnicotinamide ribohydrolase | H2O + N-Ribosylnicotinamide -> H+ + D-Ribose + Nicotinamide | cytosol | 3.2.2.1 | OCPOBL_04645 or OCPOBL_28830 | -
rxn01226_c0: Guanosine ribohydrolase | H2O + Guanosine -> D-Ribose + Guanine | cytosol | 3.2.2.1 | OCPOBL_04645 or OCPOBL_28830 | -
rxn01299_c0: Inosine ribohydrolase | H2O + Inosine -> D-Ribose + HYXN | cytosol | 3.2.2.1 | OCPOBL_04645 or OCPOBL_28830 | -
rxn15165_c0: N-ribosylnicotinamide ribohydrolase | H2O + N-Ribosylnicotinamide -> H+ + Nicotinamide + beta-D-Ribofuranose | cytosol | 3.2.2.1 | OCPOBL_04645 or OCPOBL_28830 | -

Genes: OCPOBL_04645, OCPOBL_28830